CoA Catabolism in Homo sapiens
Subsystem of testTissueModel (opencobra/cobratoolbox), a genome-scale metabolic model of Homo sapiens. It holds 4 reactions and 4 genes.

reaction | equation | compartment | EC | gene rule | PMID
DPCOAPP: pyrophasphatase (dephospho-CoA) | Dephospho-CoA + H2O → AMP + 2 H+ + Pantetheine 4'-phosphate | cytosol | 3.6.1.9 | - | -
PAN4PP: phosphatase (pan4p) | H2O + Pantetheine 4'-phosphate → Phosphate + Pantetheine | cytosol | 3.1.3.- | - | -
PNTEH: Hydrolase Class ( RXN R02973) | H2O + Pantetheine → Cysteamine + (R)-Pantothenate | cytosol | 3.5.1.92 | (VNN1) and (VNN2) and (VNN3P) or (VNN1) and (VNN2) and (VNN3P) or (VNN1) and (VNN2) and (VNN3P) or (VNN1) and (VNN3P) and (VNN2) or (VNN2) and (VNN1) and (VNN3P) or (VNN1) and (VNN3P) and (VNN2) | -
LAPCOAl: lysosomal acid phosphorylase (CoA) | Coenzyme A + H2O → Dephospho-CoA + Phosphate | lysosome | - | ACP2 | -